SRR9205715.asm1 (Gibbons-Lab/2021_microbiome_course_data): Other Amino Acid Metabolism
Organism: an organism or community that the file does not name
3 reactions and 2 genes.
The model file names no subsystems; reactions are grouped by the subsystem or pathway that their identifiers have in BiGG, VMH, KEGG or MetaCyc, so a group may be only a fragment of its pathway.

1. Amidase (AMID4), EC 3.5.1.4
   Acetamide + H2O → Acetate + Ammonium  (cytosol)
   Genes: k141_45_141

2. Choline dehydrogenase (CHOLD), EC 1.1.1.1
   Choline + NAD+ → Betaine aldehyde + H+ + NADH  (cytosol)
   Genes: k141_155_419

3. NH4OH dissociation (NH4OHDs)
   H+ + Ammonium hydroxide ⇌ H2O + Ammonium  (cytosol)